AGORA2 Cutibacterium acnes HL027PA2, a genome-scale metabolic model of Cutibacterium acnes HL027PA2: subsystems with one or two reactions

1. 3-Hydroxypropionyl-CoA hydro-lyase
   3-hydroxypropanoyl-CoA(4-) <=> H2O + acryloyl-CoA(4-)  (cytosol)
   Genes: WP_002515985.1
Subsystem: Carbon fixation pathways in prokaryotes

1. 4-Nitrophenyl phosphate phosphohydrolase, EC 3.1.3.1, 3.1.3.2, 3.1.3.41
   4-nitrophenyl phosphate(2-) + H2O => H+ + phosphate + 4-Hydroxynitrobenzene, p-Nitrophenol  (cytosol)
   Genes: WP_002515940.1 or WP_002515873.1 or WP_002515785.1 or WP_002513310.1
2. Dihydrophloroglucinol hydrolase
   Dihydrophloroglucinol + H2O <=> 3-Hydroxy-5-oxohexanoate + H+  (cytosol)
   Genes: HMPREF9610_RS00670
Subsystem: Aminobenzoate degradation

1. acyl-CoA dehydrogenase (butanoyl-CoA), EC 1.3.8.1
   crotonoyl-CoA(4-) + H+ + NADH <=> Butanoyl-CoA + NAD+  (cytosol)
   Genes: HMPREF9610_RS10640
2. acetoin dehydrogenase complex, EC 2.3.1.190
   (R)-Acetoin + CoA + NAD+ <=> Acetaldehyde + Acetyl-CoA + H+ + NADH  (cytosol)
Subsystem: Butanoate metabolism

1. anthracene cis-1,2-dihydrodiol:NAD+ 1,2-oxidoreductase
   cis-1,2-Anthracenediol + NAD+ <=> 1,2-Anthracenediol + H+ + NADH  (cytosol)
   Genes: WP_002539508.1
Subsystem: Polycyclic aromatic hydrocarbon degradation

1. Acyl-CoA:1-O-alk-1-enyl-glycero-3-phosphocholine 2-O-acyltransferase
   Acyl coenzyme A + 1-Alkenylglycerophosphocholine <=> Choline plasmalogen + CoA + H+  (cytosol)
   Genes: WP_002515064.1
Subsystem: Ether lipid metabolism

1. Beta-D-Glucosyl-2-Coumarinate Glucohydrolase, EC 3.2.1.21
   cis-beta-D-Glucosyl-2-hydroxycinnamate + H2O => cis-2-coumarate + D-glucose + H+  (cytosol)
   Genes: HMPREF9610_RS08480 or WP_002515559.1
Subsystem: Stilbene, coumarine and lignin synthesis

1. biuret amidohydrolase
   Biuret + H2O <=> Allophanate + Ammonium  (cytosol)
   Genes: WP_002516961.1 or HMPREF9610_RS04595
2. Biuret amidohydrolase
   Biuret + H2O + H+ <=> CO2 + Ammonium + Urea  (cytosol)
   Genes: WP_002516961.1 or HMPREF9610_RS04595
Subsystem: Atrazine degradation

1. (3S)-citryl-CoA oxaloacetate-lyase (acetyl-CoA-forming)
   (3S)-Citryl-CoA <=> Acetyl-CoA + H+ + Oxaloacetate  (cytosol)
   Genes: WP_002517973.1 or HMPREF9610_RS10880
Subsystem: C5-branched dibasic acid metabolism

1. Cytochrome Cbb3 oxidase (Ubiquinol), EC 1.10.3.10
   4 H+ [cytosol] + 0.5 O2 [cytosol] + Ubiquinol-8 [cytosol] => H2O [cytosol] + 4 H+ [extracellular space] + Ubiquinone-8 [cytosol]
   Genes: 765112.3.848_7.peg or 765112.3.860_8.peg or 765112.3.861_6.peg or 765112.3.862_5.peg
2. Inorganic Diphosphatase, EC 3.6.1.1
   H2O + Diphosphate => H+ + 2 phosphate  (cytosol)
   Genes: HMPREF9610_RS01400 or WP_002512977.1
Subsystem: Oxidative phosphorylation

1. Cyanoglycoside glucohydrolase
   Cyanoglucoside + H2O <=> Cyanohydrin + D-glucose  (cytosol)
   Genes: WP_002515559.1 or HMPREF9610_RS08480
2. (Z)-phenylacetaldehyde-oxime hydro-lyase
   (Z)-Phenylacetaldehyde oxime <=> Benzyl cyanide + H2O  (cytosol)
   Genes: WP_002515862.1 or WP_002539646.1 or HMPREF9610_RS02955
Subsystem: Cyanoamino acid metabolism

1. 4-Carboxy-2-hydroxymuconate semialdehyde Hydrolase
   4-Carboxy-2-hydroxymuconate semialdehyde + H2O <=> 4-Carboxy-2-oxo-4-pentenoate + Formate + H+  (cytosol)
   Genes: HMPREF9610_RS00670
2. 4-carboxymuconolactone decarboxylase, EC 4.1.1.44
   2-Carboxy-2,5-dihydro-5-oxofuran-2-acetate + H+ => 5-Oxo-4,5-dihydrofuran-2-acetate + CO2  (cytosol)
   Genes: WP_002516614.1
Subsystem: Benzoate degradation

1. 4-Carboxymethyl-4-methylbut-2-en-1,4-olide methylmutase
   4-Methylmuconolactone <=> 3-Methylmuconolactone  (cytosol)
   Genes: WP_002516520.1
Subsystem: Toluene degradation

1. 2,6-dihydroxypseudooxynicotine hydrolase
   2,6-Dihydroxypseudooxynicotine + H2O <=> 2,6-Dihydroxypyridine + 4-Methylaminobutyrate + H+  (cytosol)
   Genes: HMPREF9610_RS00670
2. 2,3-Dimethylmalate pyruvate-lyase
   2,3-Dimethylmalate <=> Propionate + Pyruvate  (cytosol)
   Genes: WP_002515597.1
Subsystem: Nicotine degradation

1. 11-Deoxycorticosterone ketol-isomerase
   11-deoxycorticosterone <=> 20-Hydroxy-3-oxopregn-4-en-21-al  (cytosol)
   Genes: HMPREF9610_RS06565 or HMPREF9610_RS06560
Subsystem: Steroid metabolism

1. Ecgonine Isomerase, cytoplasmic
   ecgonine <=> pseudoecgonine  (cytosol)
   Genes: HMPREF9610_RS02970
Subsystem: Alkaloid synthesis

1. B-galactosidase (Lactulose)
   H2O + Lactulose => D-Fructose + D-Galactose  (cytosol)
   Genes: 765112.3.1564_12.peg
Subsystem: Heparan sulfate degradation

1. Glycodeoxycholate hydrolysis by bile salt hydrolase (EC 3.5.1.24)
   Glycodeoxycholic Acid + H2O => deoxycholic acid + Glycine + H+  (extracellular space)
   Genes: WP_002520416.1
2. Taurodeoxycholate hydrolysis by bile salt hydrolase (EC 3.5.1.24)
   H2O + Taurodeoxycholic acid => deoxycholic acid + Taurine  (extracellular space)
   Genes: WP_002520416.1
Subsystem: Bile acid metabolism

1. glutamyl-tRNA reductase, EC 1.2.1.70
   L-Glutamyl-tRNA(Glu) + H+ + NADPH => L-Glutamate 1-semialdehyde + NADP+ + tRNA (Glu)  (cytosol)
   Genes: WP_002539789.1 or HMPREF9610_RS01175
2. Glutamyl-tRNA synthetase, EC 6.1.1.17
   ATP + L-glutamate + tRNA (Glu) => AMP + L-Glutamyl-tRNA(Glu) + Diphosphate  (cytosol)
   Genes: HMPREF9610_RS03030
Subsystem: tRNA Charging

1. geranial:NAD+ oxidoreductase
   H2O + NAD+ + trans-Citral <=> Geranic acid + 2 H+ + NADH  (cytosol)
   Genes: WP_011183651.1 or HMPREF9610_RS01125
Subsystem: Geraniol degradation

1. GTP Cyclohydrolase I, EC 3.5.4.16
   GTP + H2O => 7,8-dihydroneopterin 3-triphosphate(4-) + Formate + H+  (cytosol)
   Genes: 765112.3.2109_1.peg
2. Tetrahydrobiopterin-4A-Carbinolamine Dehydratase
   4a-hydroxytetrahydrobiopterin => 6,7-dihydrobiopterin + H2O  (cytosol)
   Genes: WP_002517162.1
Subsystem: Tetrahydrobiopterin metabolism

1. 2-Hydroxy-6-oxo-7-methylocta-2,4-dienoate acylhydrolase
   2-Hydroxy-6-oxo-7-methylocta-2,4-dienoate + H2O <=> H+ + Isobutyrate, 2-Methylpropanoate + 2-Oxopent-4-enoate  (cytosol)
   Genes: HMPREF9610_RS00670
2. 2-hydroxymuconic semi-aldehyde (m-xylene)
   Acetate + H+ + 2-Oxopent-4-enoate <=> 2-Hydroxy-6-oxo-hept-2,4-dienoate + H2O  (cytosol)
   Genes: HMPREF9610_RS00670
Subsystem: Xylene degradation

1. Beta-Galactosidase, EC 3.2.1.23
   gibberellin A1(1-) + H2O => GA2 + D-Galactose  (cytosol)
   Genes: HMPREF9610_RS03800 or WP_002539603.1
Subsystem: Glycosphingolipid metabolism

1. L-Gulono-1,4-lactone lactonohydrolase
   L-gulono-1,4-lactone + H2O <=> L-gulonate + H+  (cytosol)
   Genes: WP_002534223.1
Subsystem: Ascorbate and aldarate metabolism

1. [Protein]-L-serine epimerase
   Protein serine <=> [Protein]-D-serine  (cytosol)
   Genes: WP_002516150.1 or HMPREF9610_RS03915
Subsystem: Histone phosphorylation

1. cis-2-Methyl-5-isopropylhexa-2,5-dienal dehydrogenase
   cis-2-Methyl-5-isopropylhexa-2,5-dienal + H2O + NAD+ <=> cis-2-Methyl-5-isopropylhexa-2,5-dienoic acid + 2 H+ + NADH  (cytosol)
   Genes: HMPREF9610_RS01125 or WP_011183651.1
2. trans-2-Methyl-5-isopropylhexa-2,5-dienal dehydrogenase
   H2O + NAD+ + trans-2-Methyl-5-isopropylhexa-2,5-dienal <=> 2 H+ + NADH + trans-2-Methyl-5-isopropylhexa-2,5-dienoic acid  (cytosol)
   Genes: WP_011183651.1 or HMPREF9610_RS01125
Subsystem: Limonene and pinene degradation

1. Cytochrome cd1 nitrite reductase (EC:1.7.2.1)
   Ferricytochrome c + H2O + Nitric oxide <=> Ferrocytochrome C + 2 H+ + Nitrite  (cytosol)
   Genes: 765112.3.1932_43.peg
Subsystem: Nitrogen metabolism

1. Oxalate:CoA ligase (AMP-forming), EC 6.2.1.8
   ATP + CoA + H+ + oxalate(2-) <=> AMP + oxalyl-CoA + Diphosphate  (cytosol)
   Genes: WP_002515055.1 or HMPREF9610_RS00690
Subsystem: Oxalate metabolism

1. Retinol Dehydrogenase (All-Trans), EC 1.1.1.1, 1.1.1.105
   NAD+ + All-trans-Retinol <=> H+ + NADH + All-trans-Retinal  (cytosol)
   Genes: HMPREF9610_RS08695 or WP_002515577.1 or WP_002529727.1 or HMPREF9610_RS02535 or HMPREF9610_RS00065 or HMPREF9610_RS05265
2. Retinol Isomerase (11-Cis), EC 5.2.1.7
   All-trans-Retinol <=> 11-cis-retinol  (cytosol)
   Genes: WP_002515576.1
Subsystem: Vitamin A metabolism

1. Sedoheptulose 1,7-bisphosphate 1-phosphohydrolase
   H2O + Sedoheptulose 1,7-bisphosphate => phosphate + Sedoheptulose 7-phosphate  (cytosol)
   Genes: WP_002518899.1
Subsystem: Carbon fixation in photosynthetic organisms

1. L-arginine:taurine amidinotransferase
   L-arginine + Taurine <=> Ornithine + Taurocyamine  (cytosol)
   Genes: HMPREF9610_RS00515 or WP_002516734.1
Subsystem: Taurine and hypotaurine metabolism

1. hydrogen peroxide reductase (thioredoxin), EC 1.11.1.7
   Hydrogen peroxide + Reduced thioredoxin => 2 H2O + Oxidized thioredoxin  (cytosol)
   Genes: WP_002539794.1 or HMPREF9610_RS00345 or WP_002539501.1 or HMPREF9610_RS02820
2. Hydrogen-Peroxide:Hydrogen-Peroxide Oxidoreductase Ec:1.11.1.6
   2 Hydrogen peroxide => 2 H2O + O2  (cytosol)
   Genes: (HMPREF9610_RS02165 or WP_002515777.1) or (HMPREF9610_RS02165 or WP_002515777.1)
Subsystem: ROS detoxification

1. ATP:Pantothenate 4-Phosphotransferase, EC 2.7.1.33
   N-[(R)-pantothenoyl]-L-cysteinate + ATP <=> N-((R)-4-Phosphopantothenoyl)-L-cysteine + ADP + H+  (cytosol)
   Genes: HMPREF9610_RS03345
Subsystem: CoA catabolism

1. Alcohol Dehydrogenase Bile Acid Biosynthesis
   NAD+ + 5beta-cholestane-3alpha,7alpha,26-triol <=> H+ + NADH + 3alpha,7alpha-dihydroxy-5beta-cholestan-26-al  (cytosol)
   Genes: HMPREF9610_RS02535 or WP_002529727.1 or HMPREF9610_RS08695 or WP_002515577.1 or HMPREF9610_RS05265 or HMPREF9610_RS00065
Subsystem: Bile acid synthesis